One subsystem of 1319.3 (emmamglass/PATHGENN), a genome-scale metabolic model of Streptococcus sp. 'group B': 7 reactions and 7 genes.
The model file names no subsystems; reactions are grouped by the subsystem or pathway that their identifiers have in BiGG, VMH, KEGG or MetaCyc, so a group may be only a fragment of its pathway.
Identifiers like sagt:GBSCOH1_1881 are KEGG genes, often of other species, which seem to stand in for this genome's matching genes.

1. Catechol:oxygen 2,3-oxidoreductase(decyclizing), EC 1.13.11.2
   Catechol + O2 -> 2-Hydroxymuconic semialdehyde + H+  (cytosol)
   Genes: sagt:GBSCOH1_1881 or eth:CK496_10550

2. 2,3-dihydroxybenzenesulfonate 2,3-dioxygenase, EC 1.13.11.2
   3-Sulfocatechol + H2O + O2 -> Sulfite + 2 H+ + 2-Hydroxymuconate  (cytosol)
   Genes: sagt:GBSCOH1_1881 or eth:CK496_10550

3. 4-oxalocrotonate tautomerase, EC 5.3.2.-, 5.3.2.6
   2-Hydroxymuconate <-> 4-Oxalocrotonate  (cytosol)
   Genes: sag:SAG1079

4. benzoate 1,2-dioxygenase, EC 1.14.12.10
   NADH + O2 + H+ + Benzoate -> cis-1,2-dihydroxybenzoate + NAD  (cytosol)
   Genes: sfd:USDA257_c54430

5. rxn03898, EC 1.14.12.10
   NADPH + O2 + H+ + Benzoate -> NADP + cis-1,2-dihydroxybenzoate  (cytosol)
   Genes: sfd:USDA257_c54430

6. 4-Carboxymuconolactone carboxy-lyase, EC 4.1.1.44
   4-Carboxymuconolactone + H+ -> CO2 + 3-oxoadipate-enol-lactone  (cytosol)
   Genes: byl:A4V09_10745 or sagm:BSA_5140

7. 4-Carboxymethylbut-3-en-4-olide enol-lactonohydrolase, EC 3.1.1.24
   3-oxoadipate-enol-lactone + H2O <-> 3-Oxoadipate + H+  (cytosol)
   Genes: bpf:BpOF4_16470

Genes: sag:SAG1079, bpf:BpOF4_16470, sagt:GBSCOH1_1881, eth:CK496_10550, sfd:USDA257_c54430, byl:A4V09_10745, sagm:BSA_5140

Subsystem: Benzoate degradation